Amino sugar and nucleotide sugar metabolism - Pasteurella multocida subsp. multocida Pm70
KEGG pathway pmu00520
Organism: Pasteurella multocida subsp. multocida Pm70 (Prokaryotes > Bacteria > other Gammaproteobacteria > Pasteurella)
Projected from a reference pathway through KEGG orthologs, so not all of it need apply to this organism.
Class: Metabolism > Glycan biosynthesis and metabolism

## UDP-MurNAc biosynthesis, Fru-6P => UDP-MurNAc (module M00995, complete in this genome)
1. D-Fructose 6-phosphate => D-Glucosamine 6-phosphate. L-Glutamine + D-Fructose 6-phosphate <=> L-Glutamate + D-Glucosamine 6-phosphate (R00768, EC 2.6.1.16). Catalysed by glutamine---fructose-6-phosphate transaminase (isomerizing): glmS (PM1731).
2. D-Glucosamine 6-phosphate <=> alpha-D-Glucosamine 1-phosphate. alpha-D-Glucosamine 1-phosphate <=> D-Glucosamine 6-phosphate (R02060, EC 5.4.2.10). Catalysed by phosphoglucosamine mutase: mrsA (PM0440).
3. alpha-D-Glucosamine 1-phosphate => N-Acetyl-alpha-D-glucosamine 1-phosphate. Acetyl-CoA + alpha-D-Glucosamine 1-phosphate <=> CoA + N-Acetyl-alpha-D-glucosamine 1-phosphate (R05332, EC 2.3.1.157). Catalysed by bifunctional UDP-N-acetylglucosamine pyrophosphorylase / glucosamine-1-phosphate N-acetyltransferase: glmU (PM1806).
4. N-Acetyl-alpha-D-glucosamine 1-phosphate => UDP-N-acetyl-alpha-D-glucosamine. UTP + N-Acetyl-alpha-D-glucosamine 1-phosphate <=> Diphosphate + UDP-N-acetyl-alpha-D-glucosamine (R00416, EC 2.7.7.23). Catalysed by bifunctional UDP-N-acetylglucosamine pyrophosphorylase / glucosamine-1-phosphate N-acetyltransferase: glmU.
5. UDP-N-acetyl-alpha-D-glucosamine => UDP-N-acetyl-3-(1-carboxyvinyl)-D-glucosamine. Phosphoenolpyruvate + UDP-N-acetyl-alpha-D-glucosamine <=> UDP-N-acetyl-3-(1-carboxyvinyl)-D-glucosamine + Orthophosphate (R00660, EC 2.5.1.7). Catalysed by UDP-N-acetylglucosamine 1-carboxyvinyltransferase: murZ (PM0180).
6. UDP-N-acetyl-3-(1-carboxyvinyl)-D-glucosamine => UDP-N-acetylmuramate. UDP-N-acetylmuramate + NAD+ <=> UDP-N-acetyl-3-(1-carboxyvinyl)-D-glucosamine + NADH + H+ (R03191, EC 1.3.1.98). Catalysed by UDP-N-acetylmuramate dehydrogenase: murB (PM1589). Alternatively: UDP-N-acetylmuramate + NADP+ <=> UDP-N-acetyl-3-(1-carboxyvinyl)-D-glucosamine + NADPH + H+ (R03192, EC 1.3.1.98). Catalysed by UDP-N-acetylmuramate dehydrogenase: murB.

## UDP-Gal biosynthesis, Gal => UDP-Gal (module M00554, complete in this genome)
1. alpha-D-Galactose => alpha-D-Galactose 1-phosphate. ATP + alpha-D-Galactose <=> ADP + alpha-D-Galactose 1-phosphate (R01092, EC 2.7.1.6). Catalysed by galactokinase: galK (PM1035).
2. alpha-D-Galactose 1-phosphate <=> UDP-alpha-D-galactose. UDP-glucose + alpha-D-Galactose 1-phosphate <=> D-Glucose 1-phosphate + UDP-alpha-D-galactose (R00955, EC 2.7.7.12). Catalysed by UDPglucose--hexose-1-phosphate uridylyltransferase: galT (PM1036).

## GDP-Man biosynthesis, Fru-6P => GDP-Man (module M01000, partly present)
1. D-Fructose 6-phosphate <=> D-Mannose 6-phosphate. D-Mannose 6-phosphate <=> D-Fructose 6-phosphate (R00772, EC 5.3.1.8). Catalysed by mannose-6-phosphate isomerase: pmi (PM0829).
2. D-Mannose 6-phosphate <=> D-Mannose 1-phosphate (R01818, EC 5.4.2.8). Catalysed by phosphomannomutase: yhxB (PM1074).
3. D-Mannose 1-phosphate <=> GDP-mannose. Reaction R00885. No gene is listed for this step.

## Further reactions
- 1,6-Anhydro-N-acetyl-beta-muramate => N-Acetylmuramic acid 6-phosphate. ATP + 1,6-Anhydro-N-acetyl-beta-muramate + H2O <=> ADP + N-Acetylmuramic acid 6-phosphate (R12755, EC 2.7.1.170). Catalysed by anhydro-N-acetylmuramic acid kinase: PM1831.
- D-Glucose 1-phosphate <=> UDP-glucose. UTP + D-Glucose 1-phosphate <=> Diphosphate + UDP-glucose (R00289, EC 2.7.7.9). Catalysed by UTP--glucose-1-phosphate uridylyltransferase: galU (PM1289).
- UDP-glucose => UDP-glucuronate. UDP-glucose + H2O + 2 NAD+ <=> UDP-glucuronate + 2 NADH + 2 H+ (R00286, EC 1.1.1.22). Catalysed by UDPglucose 6-dehydrogenase: PM0776.
- N-Acetyl-D-glucosamine => N-Acetyl-D-glucosamine 6-phosphate. ATP + N-Acetyl-D-glucosamine <=> ADP + N-Acetyl-D-glucosamine 6-phosphate (R01201, EC 2.7.1.59). Catalysed by N-acetylglucosamine kinase: PM0675.
- UDP-glucose <=> UDP-alpha-D-galactose (R00291, EC 5.1.3.2). Catalysed by UDP-glucose 4-epimerase: galE (PM0286).
- D-Glucosamine 6-phosphate => D-Fructose 6-phosphate. D-Glucosamine 6-phosphate + H2O <=> D-Fructose 6-phosphate + Ammonia (R00765, EC 3.5.99.6). Catalysed by glucosamine-6-phosphate deaminase: nagB (PM0875).
- N-Acetyl-D-mannosamine => N-Acetyl-D-mannosamine 6-phosphate. ATP + N-Acetyl-D-mannosamine <=> ADP + N-Acetyl-D-mannosamine 6-phosphate (R02705, EC 2.7.1.60). Catalysed by N-acylmannosamine kinase: PM1712.
- N-Acetyl-D-mannosamine 6-phosphate <=> N-Acetyl-D-glucosamine 6-phosphate. N-Acetyl-D-glucosamine 6-phosphate <=> N-Acetyl-D-mannosamine 6-phosphate (R02087, EC 5.1.3.9). Catalysed by N-acylglucosamine-6-phosphate 2-epimerase: PM1711.
- N-Acetyl-D-glucosamine 6-phosphate => D-Glucosamine 6-phosphate. N-Acetyl-D-glucosamine 6-phosphate + H2O <=> D-Glucosamine 6-phosphate + Acetate (R02059, EC 3.5.1.25). Catalysed by N-acetylglucosamine-6-phosphate deacetylase: nagA (PM0874).
- N-Acetyl-D-glucosamine => N-Acetyl-D-glucosamine 6-phosphate. Protein N(pi)-phospho-L-histidine + N-Acetyl-D-glucosamine <=> Protein histidine + N-Acetyl-D-glucosamine 6-phosphate (R05199, EC 2.7.1.193). Catalysed by sugar PTS system EIIA component: crr (PM0896); N-acetylglucosamine PTS system EIICBA or EIICB component: PM0876.
- Chitobiose => N-Acetyl-D-glucosamine. Chitobiose + H2O <=> 2 N-Acetyl-D-glucosamine (R00022, EC 3.2.1.52). Catalysed by beta-N-acetylhexosaminidase: PM0071.
- N-Acetylmuramic acid 6-phosphate <=> N-Acetyl-D-glucosamine 6-phosphate. (R)-Lactate + N-Acetyl-D-glucosamine 6-phosphate <=> N-Acetylmuramic acid 6-phosphate + H2O (R08555, EC 4.2.1.126). Catalysed by N-acetylmuramic acid 6-phosphate etherase: PM1576.
- N-Acetylmuramate => N-Acetylmuramic acid 6-phosphate. N-Acetylmuramate + Protein N(pi)-phospho-L-histidine <=> N-Acetylmuramic acid 6-phosphate + Protein histidine (R08559, EC 2.7.1.192). Catalysed by sugar PTS system EIIA component: crr; N-acetylmuramic acid PTS system EIICB component: PM1575.
- alpha-D-Glucose 6-phosphate <=> beta-D-Fructose 6-phosphate (R02740, EC 5.3.1.9). Catalysed by glucose-6-phosphate isomerase: pgi (PM0416).
- alpha-D-Glucose 6-phosphate <=> D-Fructose 6-phosphate (R13199, EC 5.3.1.9). Catalysed by glucose-6-phosphate isomerase: pgi.
- D-Glucose 1-phosphate <=> ADP-glucose. ATP + D-Glucose 1-phosphate <=> Diphosphate + ADP-glucose (R00948, EC 2.7.7.27). Catalysed by glucose-1-phosphate adenylyltransferase: glgC (PM0543).
- D-Mannose => D-Mannose 6-phosphate. Protein N(pi)-phospho-L-histidine + D-Mannose <=> Protein histidine + D-Mannose 6-phosphate (R02630, EC 2.7.1.191). Catalysed by mannose PTS system EIIAB component: PM0834; mannose PTS system EIIC component: ptnC (PM0833); mannose PTS system EIID component: ptnD (PM0832).
- D-Fructose => D-Fructose 6-phosphate. ATP + D-Fructose <=> ADP + D-Fructose 6-phosphate (R00760, EC 2.7.1.4). Catalysed by fructokinase: PM1375, PM1849.
- D-Glucose => alpha-D-Glucose 6-phosphate. Protein N(pi)-phospho-L-histidine + D-Glucose <=> Protein histidine + alpha-D-Glucose 6-phosphate (R02738, EC 2.7.1.199). Catalysed by sugar PTS system EIIA component: crr; glucose PTS system EIICB or EIICBA component: ptsG (PM1752).

## Modules complete in this genome
- UDP-Gal biosynthesis, Gal => UDP-Gal (M00554)
- UDP-GlcNAc biosynthesis, prokaryotes, Fru-6P => UDP-GlcNAc (M00909)
- UDP-MurNAc biosynthesis, Fru-6P => UDP-MurNAc (M00995)
